Pathway: Nucleotide metabolism - Neorickettsia findlayensis
KEGG pathway nef01232
Organism: Neorickettsia findlayensis (Prokaryotes > Bacteria > Alphaproteobacteria > Neorickettsia)
Derived from the reference map by orthology, which does not show that the pathway is active here.
Class: Pathway map

Deoxyribonucleotide biosynthesis, ADP/GDP/CDP/UDP => dATP/dGTP/dCTP/dUTP (module M00053, complete in this genome):
1) ADP => dADP. dADP + Thioredoxin disulfide + H2O <=> Thioredoxin + ADP (R02017, EC 1.17.4.1). Catalysed by ribonucleoside-diphosphate reductase alpha chain: GP480_01645; ribonucleoside-diphosphate reductase beta chain: GP480_02100.
2) dADP <=> dATP. ATP + dADP <=> ADP + dATP (R01137, EC 2.7.4.6). Catalysed by nucleoside-diphosphate kinase: GP480_02280.
3) New starting compound: GDP => dGDP. dGDP + Thioredoxin disulfide + H2O <=> GDP + Thioredoxin (R02019, EC 1.17.4.1). Catalysed by ribonucleoside-diphosphate reductase alpha chain: GP480_01645; ribonucleoside-diphosphate reductase beta chain: GP480_02100.
4) dGDP <=> dGTP. ATP + dGDP <=> ADP + dGTP (R01857, EC 2.7.4.6). Catalysed by nucleoside-diphosphate kinase: GP480_02280.
5) New starting compound: CDP => dCDP. dCDP + Thioredoxin disulfide + H2O <=> Thioredoxin + CDP (R02024, EC 1.17.4.1). Catalysed by ribonucleoside-diphosphate reductase alpha chain: GP480_01645; ribonucleoside-diphosphate reductase beta chain: GP480_02100.
6) dCDP <=> dCTP. ATP + dCDP <=> ADP + dCTP (R02326, EC 2.7.4.6). Catalysed by nucleoside-diphosphate kinase: GP480_02280.
7) New starting compound: UDP <=> dUDP. dUDP + Thioredoxin disulfide + H2O <=> Thioredoxin + UDP (R02018, EC 1.17.4.1). Catalysed by ribonucleoside-diphosphate reductase alpha chain: GP480_01645; ribonucleoside-diphosphate reductase beta chain: GP480_02100.
8) dUDP <=> dUTP. ATP + dUDP <=> ADP + dUTP (R02331, EC 2.7.4.6). Catalysed by nucleoside-diphosphate kinase: GP480_02280.

Pyrimidine deoxyribonucleotide biosynthesis, UDP => dTTP (module M00938, complete in this genome):
1) UDP <=> dUDP. Reaction R02018 (GP480_01645, GP480_02100), as in step 7 of module M00053.
2) dUDP <=> dUTP. Reaction R02331 (GP480_02280), as in step 8 of module M00053.
3) dUTP => dUMP. dUTP + H2O <=> dUMP + Diphosphate (R02100, EC 3.6.1.23). Catalysed by dUTP diphosphatase: GP480_03885.
4) dUMP => dTMP. 5,10-Methylenetetrahydrofolate + dUMP + NADPH + H+ <=> Tetrahydrofolate + dTMP + NADP+ (R06613, EC 2.1.1.148). Catalysed by thymidylate synthase (FAD): GP480_00600.
5) dTMP => dTDP. ATP + dTMP <=> ADP + dTDP (R02094, EC 2.7.4.9). Catalysed by dTMP kinase: tmk (GP480_02230).
6) dTDP <=> dTTP. ATP + dTDP <=> ADP + dTTP (R02093, EC 2.7.4.6). Catalysed by nucleoside-diphosphate kinase: GP480_02280.

Guanine ribonucleotide biosynthesis, IMP => GDP,GTP (module M00050, complete in this genome):
1) IMP => Xanthosine 5'-phosphate. IMP + NAD+ + H2O <=> Xanthosine 5'-phosphate + NADH + H+ (R01130, EC 1.1.1.205). Catalysed by IMP dehydrogenase: guaB (GP480_02125).
2) Xanthosine 5'-phosphate => GMP. ATP + Xanthosine 5'-phosphate + Ammonia <=> AMP + Diphosphate + GMP (R01230, EC 6.3.5.2). Catalysed by GMP synthase (glutamine-hydrolysing): guaA (GP480_03605). Alternatively: ATP + Xanthosine 5'-phosphate + L-Glutamine + H2O <=> AMP + Diphosphate + GMP + L-Glutamate (R01231, EC 6.3.5.2). Catalysed by GMP synthase (glutamine-hydrolysing): guaA.
3) GMP <=> GDP. ATP + GMP <=> ADP + GDP (R00332, EC 2.7.4.8). Catalysed by guanylate kinase: GP480_02955.
4) GDP <=> GTP. ATP + GDP <=> ADP + GTP (R00330, EC 2.7.4.6). Catalysed by nucleoside-diphosphate kinase: GP480_02280.

Pyrimidine ribonucleotide biosynthesis, UMP => UDP/UTP,CDP/CTP (module M00052, complete in this genome):
1) UMP <=> UDP. ATP + UMP <=> ADP + UDP (R00158, EC 2.7.4.22). Catalysed by uridylate kinase: GP480_03845.
2) UDP <=> UTP. ATP + UDP <=> ADP + UTP (R00156, EC 2.7.4.6). Catalysed by nucleoside-diphosphate kinase: GP480_02280.
3) UTP => CTP. ATP + UTP + Ammonia <=> ADP + Orthophosphate + CTP (R00571, EC 6.3.4.2). Catalysed by CTP synthase: GP480_03565. Alternatively: ATP + UTP + L-Glutamine + H2O <=> ADP + Orthophosphate + CTP + L-Glutamate (R00573, EC 6.3.4.2). Catalysed by CTP synthase: GP480_03565.
4) CTP <=> CDP. ATP + CDP <=> ADP + CTP (R00570, EC 2.7.4.6). Catalysed by nucleoside-diphosphate kinase: GP480_02280.

Adenine ribonucleotide biosynthesis, IMP => ADP,ATP (module M00049, complete in this genome):
1) IMP => N6-(1,2-Dicarboxyethyl)-AMP. GTP + IMP + L-Aspartate <=> GDP + Orthophosphate + N6-(1,2-Dicarboxyethyl)-AMP (R01135, EC 6.3.4.4). Catalysed by adenylosuccinate synthase: GP480_00865.
2) N6-(1,2-Dicarboxyethyl)-AMP => AMP. N6-(1,2-Dicarboxyethyl)-AMP <=> Fumarate + AMP (R01083, EC 4.3.2.2). Catalysed by adenylosuccinate lyase: GP480_00250.
3) AMP <=> ADP. ATP + AMP <=> 2 ADP (R00127, EC 2.7.4.3). Catalysed by adenylate kinase: GP480_01140.
4) ADP <=> ATP. ATP + NDP <=> ADP + Nucleoside triphosphate (R00331, EC 2.7.4.6). Catalysed by nucleoside-diphosphate kinase: GP480_02280.

Further reactions:
* IMP => Inosine. IMP + H2O <=> Inosine + Orthophosphate (R01126, EC 3.1.3.5). Catalysed by 5'/3'-nucleotidase: surE (GP480_01505).
* AMP => Adenosine. AMP + H2O <=> Adenosine + Orthophosphate (R00183, EC 3.1.3.5). Catalysed by 5'/3'-nucleotidase: surE.
* GMP => Guanosine. GMP + H2O <=> Guanosine + Orthophosphate (R01227, EC 3.1.3.5). Catalysed by 5'/3'-nucleotidase: surE.
* dGTP => Deoxyguanosine. dGTP + H2O <=> Deoxyguanosine + Triphosphate (R01856, EC 3.1.5.1). Catalysed by dGTPase: GP480_01815.
* dGMP => Deoxyguanosine. dGMP + H2O <=> Deoxyguanosine + Orthophosphate (R01968, EC 3.1.3.5). Catalysed by 5'/3'-nucleotidase: surE.
* dGMP <=> dGDP. ATP + dGMP <=> ADP + dGDP (R02090, EC 2.7.4.8). Catalysed by guanylate kinase: GP480_02955.
* UMP => Uridine. UMP + H2O <=> Uridine + Orthophosphate (R00963, EC 3.1.3.5). Catalysed by 5'/3'-nucleotidase: surE.
* CMP => Cytidine. CMP + H2O <=> Cytidine + Orthophosphate (R00511, EC 3.1.3.5). Catalysed by 5'/3'-nucleotidase: surE.
* dUMP => dUDP. ATP + dUMP <=> ADP + dUDP (R02098, EC 2.7.4.9). Catalysed by dTMP kinase: tmk.
* dUMP => Deoxyuridine. dUMP + H2O <=> Deoxyuridine + Orthophosphate (R02102, EC 3.1.3.5). Catalysed by 5'/3'-nucleotidase: surE.
* dCMP => Deoxycytidine. dCMP + H2O <=> Deoxycytidine + Orthophosphate (R01664, EC 3.1.3.5). Catalysed by 5'/3'-nucleotidase: surE.
* dCTP => dUTP. dCTP + H2O <=> dUTP + Ammonia (R02325, EC 3.5.4.13). Catalysed by dCTP deaminase: GP480_03920.
* dTMP => Thymidine. dTMP + H2O <=> Thymidine + Orthophosphate (R01569, EC 3.1.3.5). Catalysed by 5'/3'-nucleotidase: surE.
* dTTP => dTMP. dTTP + H2O <=> dTMP + Diphosphate (R11323, EC 3.6.1.-). Catalysed by nucleoside triphosphate pyrophosphatase: GP480_03585.
* Xanthosine 5'-phosphate => Xanthosine. Xanthosine 5'-phosphate + H2O <=> Xanthosine + Orthophosphate (R02719, EC 3.1.3.5). Catalysed by 5'/3'-nucleotidase: surE.
* UTP => UMP. UTP + H2O <=> UMP + Diphosphate (R00662, EC 3.6.1.-). Catalysed by nucleoside triphosphate pyrophosphatase: GP480_03585.
* CTP => CMP. CTP + H2O <=> CMP + Diphosphate (R00515, EC 3.6.1.-). Catalysed by nucleoside triphosphate pyrophosphatase: GP480_03585.
* dIDP <=> dITP. ATP + dIDP <=> ADP + dITP (R03530, EC 2.7.4.6). Catalysed by nucleoside-diphosphate kinase: GP480_02280.
* 2'-Deoxyinosine 5'-phosphate => Deoxyinosine. 2'-Deoxyinosine 5'-phosphate + H2O <=> Deoxyinosine + Orthophosphate (R12958, EC 3.1.3.5). Catalysed by 5'/3'-nucleotidase: surE.
* IDP <=> ITP. ATP + IDP <=> ADP + ITP (R00722, EC 2.7.4.6). Catalysed by nucleoside-diphosphate kinase: GP480_02280.
* dAMP <=> dADP. ATP + dAMP <=> ADP + dADP (R01547, EC 2.7.4.3). Catalysed by adenylate kinase: GP480_01140.
* dAMP => Deoxyadenosine. dAMP + H2O <=> Deoxyadenosine + Orthophosphate (R02088, EC 3.1.3.5). Catalysed by 5'/3'-nucleotidase: surE.

Modules complete in this genome:
* Adenine ribonucleotide biosynthesis, IMP => ADP,ATP (M00049)
* Guanine ribonucleotide biosynthesis, IMP => GDP,GTP (M00050)
* Pyrimidine ribonucleotide biosynthesis, UMP => UDP/UTP,CDP/CTP (M00052)
* Deoxyribonucleotide biosynthesis, ADP/GDP/CDP/UDP => dATP/dGTP/dCTP/dUTP (M00053)
* Pyrimidine deoxyribonucleotide biosynthesis, UDP => dTTP (M00938)
